hydroxylated mugineic acid phytosiderophore biosynthesis in an organism or community that the file does not name
Subsystem of KEGGModel (opencobra/cobratoolbox), a genome-scale metabolic model of an organism or community that the file does not name. It holds 3 reactions.
The model file names no subsystems; reactions are grouped by the subsystem or pathway that their identifiers have in BiGG, VMH, KEGG or MetaCyc, so a group may be only a fragment of its pathway.

1. 2'-deoxymugineic acid,2-oxoglutarate:oxygen
   O2 + akg + 2'-Deoxymugineic acid <-> CO2 + succ + Mugineic acid  (cytosol)

2. mugineic acid,2-oxoglutarate:oxygen oxidoreductase (3-hydroxylating)
   O2 + akg + Mugineic acid <-> CO2 + succ + 3-Epihydroxymugineic acid  (cytosol)

3. 2'-deoxymugineic acid,2-oxoglutarate:oxygen oxidoreductase
   O2 + akg + 2'-Deoxymugineic acid <-> CO2 + succ + 3-Epihydroxy-2'-deoxymugineic acid  (cytosol)